AGORA2 Streptococcus pneumoniae 5185 06: Exchange/demand reaction
Organism: Streptococcus pneumoniae 5185 06
164 reactions and 108 genes.

- ATP + Water => ADP + proton + hydrogenphosphate in the cytosol. Demand for ATP, Cytosolic, no gene assigned.
- => DNA replication in the cytosol. DNA replication, encoded by unknown gene and SPAR127_RS11675 and SPAR127_RS06780 and SPAR127_RS11120 and SPAR127_RS07020 and SPAR127_RS09560 and SPAR127_RS13950 and SPAR127_RS13955 and SPAR127_RS09550 and SPAR127_RS11680 and SPAR127_RS09340 and SPAR127_RS07835 and SPAR127_RS07320 and SPAR127_RS09755 and unknown genes and SPAR127_RS08045 and SPAR127_RS10170 and SPAR127_RS07970 and SPAR127_RS10990 and SPAR127_RS09495 and SPAR127_RS06890 and SPAR127_RS07040.
- => Protein biosynthesis in the cytosol. Protein biosynthesis, encoded by SPAR127_RS09630 and SPAR127_RS13880 and SPAR127_RS04480 and SPAR127_RS04625 and SPAR127_RS09850 and SPAR127_RS08400 and SPAR127_RS03770 and SPAR127_RS13115 and SPAR127_RS05965 and SPAR127_RS13810 and SPAR127_RS04490 and SPAR127_RS13075 and SPAR127_RS06535 and SPAR127_RS09045 and SPAR127_RS13215 and SPAR127_RS05915 and SPAR127_RS08540 and (SPAR127_RS13385 or SPAR127_RS12685 or SPAR127_RS08980) and SPAR127_RS09040 and SPAR127_RS06025 and SPAR127_RS10180 and SPAR127_RS04455 and SPAR127_RS06200 and SPAR127_RS08810 and SPAR127_RS04510 and SPAR127_RS04425 and SPAR127_RS04390 and SPAR127_RS04400 and SPAR127_RS04700 and SPAR127_RS04515 and SPAR127_RS04465 and SPAR127_RS05345 and SPAR127_RS05340 and SPAR127_RS11115 and SPAR127_RS10175 and SPAR127_RS04695 and SPAR127_RS08250 and SPAR127_RS04440 and SPAR127_RS06820 and SPAR127_RS13280 and SPAR127_RS05975 and SPAR127_RS04420 and SPAR127_RS04530 and SPAR127_RS04395 and SPAR127_RS04485 and unknown gene and SPAR127_RS08805 and SPAR127_RS06980 and SPAR127_RS13755 and SPAR127_RS13320 and SPAR127_RS04435 and SPAR127_RS04520 and SPAR127_RS08255 and SPAR127_RS04450 and SPAR127_RS05360 and SPAR127_RS04815 and SPAR127_RS05335 and SPAR127_RS12515 and SPAR127_RS04445 and SPAR127_RS03395 and SPAR127_RS04405 and SPAR127_RS10165 and SPAR127_RS04460 and SPAR127_RS10595 and SPAR127_RS04475 and SPAR127_RS04430 and SPAR127_RS06990 and SPAR127_RS05230 and SPAR127_RS04470 and SPAR127_RS10570 and SPAR127_RS10745 and SPAR127_RS04820 and SPAR127_RS04410 and SPAR127_RS13380 and SPAR127_RS08190 and SPAR127_RS04415 and SPAR127_RS08220.
- => RNA transcription in the cytosol. RNA transcription, encoded by SPAR127_RS07875 and SPAR127_RS07975 and unknown gene and SPAR127_RS09900 and SPAR127_RS10260 and SPAR127_RS12840 and SPAR127_RS12365 and SPAR127_RS07870 and unknown genes and SPAR127_RS05840 and SPAR127_RS04525 and SPAR127_RS07315.
Boundary reactions, cytosol, leaves the system: 5-deoxyribose; 5-Methylthio-D-ribose; Hydroquinone; Sodium; L-homocysteine; Ubiquinol-8; teichuronic acid (GlcA + GalNac, 45 repeating unit).
Boundary reactions, cytosol, both ways: 4,5-dihydroxy-2,3-pentanedione; Produced biomass; Peptidoglycan polymer (n-1 subunits).
Boundary reactions, extracellular space, both ways: 1,2-Diacyl-sn-glycerol (dioctadecanoyl, n-C18:0); meso-2,6-Diaminoheptanedioate; 4-Aminobenzoate; 4-Amino-5-hydroxymethyl-2-methylpyrimidine; 7-Aminoclonazepam; Tyr-194 of apo-glycogenin protein (primer for glycogen synthesis); Acetate; Acetaldehyde; N-acetyl-D-glucosamine; N-acetylneuraminate; Adenine; Adenosylcobalamin; L-alanine; L-alanyl-L-aspartate; L-alanyl-L-glutamine; L-alanyl-L-glutamate; L-alanylglycine; L-alanyl-L-histidine; L-alanyl-L-leucine; L-alanyl-L-threonine; 7-Amino Nitrozepam; L-arabinose; Arbutin; L-arginine; L-asparagine; L-aspartate; Biotin; calcium(2+); Cadmium; cellobiose; L-cysteinylglycine; Chloramphenicol; Chloride; Carbon dioxide; Co2+; Cu2+; L-cysteine; Clonazepam; Gemcitabine; 2,2-Difluorodeoxyuridine; Ethanol; formaldehyde; Fe2+; Fe3+; Folate; Formate; D-Fructose; Fumarate; D-Galactose; galactitol; D-Glucosamine; glycolaldehyde; D-glucose; D-glucuronate; L-glutamine; L-glutamate; Glycine; Glycyl-L-asparagine; Glycyl-L-aspartate; glycine betaine; Glycerol; Gly-Cys; Glycyl-L-glutamine; Glycyl-L-glutamate; glycogen, structure 2 (glycogenin-1,6-{7[1,4-Glc], 4[1,4-Glc]}); glycogen, structure 4 (glycogenin-1,6-{2[1,4-Glc], [1,4-Glc]}); glycogen, structure 5 (glycogenin-2[1,4-Glc]); Glycylleucine; Glycyl-L-methionine; Glycylphenylalanine; Glycylproline; Glycyl-L-tyrosine; proton; Water; Hydrogen sulfide; hyaluronan; hyaluronan degradation product 1; hyaluronan biosynthesis, precursor 1; Hg2+; L-histidine; Hypoxanthine; L-isoleucine; Chicory inulin; potassium; Kestose (2 fru, 1 glc inulin-type fructo-oligosaccharide); Kestopentaose (4 fru, 1 glc inulin-type fructo-oligosaccharide); Kestotetraose (3 fru, 1 glc inulin-type fructo-oligosaccharide); L-lactate; Lactulose; Lactose; L-leucine; L-lysine; Maltose; Maltohexaose; maltotriose; D-Mannose; mannotriose (beta-1,4); D-Methionine; L-methionine; L-methionyl-L-alanine; L-methionine-R-sulfoxide; L-Methionine Sulfoxide; magnesium; Mn2+; D-Mannitol; Menaquinone 7; Menaquinone 8; Sodium; Nicotinate; Nicotinamide; Nitrosochloramphenicol; Ammonium; NMN; Nitrate; Nitrazepam, Benzalin, Neozepam; O2; Ornithine; Lead; L-phenylalanine; Protoheme; hydrogenphosphate; (R)-Pantothenate; L-proline; Putrescine; Pyridoxine; Ubiquinone-8; Raffinose; Riboflavin; Salicin; D-glucitol; Siroheme; sulfate; Spermidine; Stachyose; Succinate; Sucrose; Thiamin; L-threonine; Thymidine; trimethylamine; Trimethylamine N-oxide; Trehalose; L-tryptophan; L-tyrosine; uracil; Urea; L-valine; Xanthine; aldehydo-D-xylose; Zinc.